AGORA2 Escherichia coli SE11: Nitrogen metabolism
Organism: Escherichia coli SE11
4 reactions and 3 genes.

1. carbamate hydro-lyase, EC 4.2.1.104
   Cyanate + H2O => Carbamate  (cytosol)
   Genes: 6666666.59080.peg.499

2. nitric oxide dioxygenase, EC 1.14.12.17
   NADH + 2 Nitric oxide + 2 O2 => H+ + NAD+ + 2 Nitrate  (cytosol)
   Genes: 409438.11.3008_88.peg

3. nitric oxide dioxygenase, EC 1.14.12.17
   NADPH + 2 Nitric oxide + 2 O2 => H+ + NADP+ + 2 Nitrate  (cytosol)
   Genes: 409438.11.3008_88.peg

4. Ureidoglycolate hydrolase, EC 3.5.3.19
   H2O + 2 H+ + (-)-Ureidoglycolate => CO2 + glyoxylate + 2 Ammonium  (cytosol)
   Genes: 6666666.59080.peg.666